A KEGG organism pathway
Organism: Sphingobium indicum B90A (Prokaryotes > Bacteria > Alphaproteobacteria > Sphingobium)
Genes are placed on KEGG's reference pathway by orthology. The organism may not use every step.

Reaction sequence 1
Step 1: Pyruvate + Thiamin diphosphate => 2-(alpha-Hydroxyethyl)thiamine diphosphate. Pyruvate + Thiamin diphosphate <=> 2-(alpha-Hydroxyethyl)thiamine diphosphate + CO2 (R00014, EC 1.2.4.1). Catalysed by pyruvate dehydrogenase E1 component subunit alpha: SIDU_07355; pyruvate dehydrogenase E1 component subunit beta: SIDU_07350.
Step 2: 2-(alpha-Hydroxyethyl)thiamine diphosphate + Enzyme N6-(lipoyl)lysine <=> [Dihydrolipoyllysine-residue acetyltransferase] S-acetyldihydrolipoyllysine + Thiamin diphosphate (R03270, EC 1.2.4.1). Catalysed by pyruvate dehydrogenase E1 component subunit alpha: SIDU_07355; pyruvate dehydrogenase E1 component subunit beta: SIDU_07350.
Step 3: [Dihydrolipoyllysine-residue acetyltransferase] S-acetyldihydrolipoyllysine => Acetyl-CoA + Enzyme N6-(dihydrolipoyl)lysine. Acetyl-CoA + Enzyme N6-(dihydrolipoyl)lysine <=> CoA + [Dihydrolipoyllysine-residue acetyltransferase] S-acetyldihydrolipoyllysine (R02569, EC 2.3.1.12). Catalysed by pyruvate dehydrogenase E2 component (dihydrolipoyllysine-residue acetyltransferase): SIDU_05035.
* Alternative to steps 1-3: Pyruvate => Acetyl-CoA. Pyruvate + CoA + NAD+ <=> Acetyl-CoA + CO2 + NADH + H+ (R00209, EC 1.2.1.104). Catalysed by pyruvate dehydrogenase E1 component subunit alpha: SIDU_07355; pyruvate dehydrogenase E1 component subunit beta: SIDU_07350; dihydrolipoyl dehydrogenase: SIDU_02865, SIDU_05045; pyruvate dehydrogenase E2 component (dihydrolipoyllysine-residue acetyltransferase): SIDU_05035.
Step 4: Enzyme N6-(dihydrolipoyl)lysine <=> Enzyme N6-(lipoyl)lysine. Enzyme N6-(dihydrolipoyl)lysine + NAD+ <=> Enzyme N6-(lipoyl)lysine + NADH + H+ (R07618, EC 1.8.1.4). Catalysed by dihydrolipoyl dehydrogenase: SIDU_02865, SIDU_05045.

Reaction sequence 2
Step 1: Octanoyl-[acp] => [Lipoyl-carrier protein E2]-N6-octanoyl-L-lysine. Octanoyl-[acp] + Lipoyl-carrier protein E2 <=> [Lipoyl-carrier protein E2]-N6-octanoyl-L-lysine + Acyl-carrier protein (R12427, EC 2.3.1.181). Catalysed by lipoyl(octanoyl) transferase: SIDU_12485.
Step 2: [Lipoyl-carrier protein E2]-N6-octanoyl-L-lysine => Enzyme N6-(dihydrolipoyl)lysine. [Lipoyl-carrier protein E2]-N6-octanoyl-L-lysine + [Fe-S] cluster scaffold protein carrying a [4Fe-4S]2+ cluster + 2 S-Adenosyl-L-methionine + 2 Reduced [2Fe-2S] ferredoxin + 8 H+ <=> Enzyme N6-(dihydrolipoyl)lysine + [Fe-S] cluster scaffold protein + 2 Hydrogen sulfide + 4 Fe2+ + 2 L-Methionine + 2 5'-Deoxyadenosine + 2 Oxidized [2Fe-2S] ferredoxin (R12423, EC 2.8.1.8). Catalysed by lipoyl synthase: SIDU_06235.
Step 3: From the substrate of step 1: Octanoyl-[acp] => [Glycine cleavage system H]-N6-octanoyl-L-lysine. Octanoyl-[acp] + Glycine cleavage system H <=> [Glycine cleavage system H]-N6-octanoyl-L-lysine + Acyl-carrier protein (R12428, EC 2.3.1.181). Catalysed by lipoyl(octanoyl) transferase: SIDU_12485.
Step 4: [Glycine cleavage system H]-N6-octanoyl-L-lysine => Dihydrolipoylprotein. [Glycine cleavage system H]-N6-octanoyl-L-lysine + [Fe-S] cluster scaffold protein carrying a [4Fe-4S]2+ cluster + 2 S-Adenosyl-L-methionine + 2 Reduced [2Fe-2S] ferredoxin + 8 H+ <=> Dihydrolipoylprotein + [Fe-S] cluster scaffold protein + 2 Hydrogen sulfide + 4 Fe2+ + 2 L-Methionine + 2 5'-Deoxyadenosine + 2 Oxidized [2Fe-2S] ferredoxin (R12424, EC 2.8.1.8). Catalysed by lipoyl synthase: SIDU_06235.

Reaction sequence 3
Step 1: Glycine + Lipoylprotein <=> [Protein]-S8-aminomethyldihydrolipoyllysine + CO2 (R03425, EC 1.4.4.2). Catalysed by glycine cleavage system P protein (glycine dehydrogenase) subunit 1: SIDU_00945; glycine cleavage system P protein (glycine dehydrogenase) subunit 2: SIDU_00950.
Step 2: [Protein]-S8-aminomethyldihydrolipoyllysine + Tetrahydrofolate <=> Dihydrolipoylprotein + 5,10-Methylenetetrahydrofolate + Ammonia (R04125, EC 2.1.2.10). Catalysed by glycine cleavage system T protein (aminomethyltransferase): SIDU_00935.
Step 3: Dihydrolipoylprotein <=> Lipoylprotein. Dihydrolipoylprotein + NAD+ <=> Lipoylprotein + NADH + H+ (R03815, EC 1.8.1.4). Catalysed by dihydrolipoyl dehydrogenase: SIDU_02865, SIDU_05045.
Step 4: From the substrate of step 2: Glycine + Tetrahydrofolate => Ammonia + 5,10-Methylenetetrahydrofolate. Glycine + Tetrahydrofolate + NAD+ <=> 5,10-Methylenetetrahydrofolate + Ammonia + CO2 + NADH + H+ (R01221, EC 1.4.1.27). Catalysed by glycine cleavage system P protein (glycine dehydrogenase) subunit 1: SIDU_00945; glycine cleavage system P protein (glycine dehydrogenase) subunit 2: SIDU_00950; dihydrolipoyl dehydrogenase: SIDU_02865, SIDU_05045; glycine cleavage system T protein (aminomethyltransferase): SIDU_00935; glycine cleavage system H protein: SIDU_00940.

Further reactions
* Links Enzyme N6-(dihydrolipoyl)lysine + 2-Methylpropanoyl-CoA and [Dihydrolipoyllysine-residue (2-methylpropanoyl)transferase] S-(2-methylpropanoyl)dihydrolipoyllysine. 2-Methylpropanoyl-CoA + Enzyme N6-(dihydrolipoyl)lysine <=> CoA + [Dihydrolipoyllysine-residue (2-methylpropanoyl)transferase] S-(2-methylpropanoyl)dihydrolipoyllysine (R02662, EC 2.3.1.168). Catalysed by 2-oxoisovalerate dehydrogenase E2 component (dihydrolipoyl transacylase): SIDU_07785.
* Links Enzyme N6-(dihydrolipoyl)lysine + (S)-2-Methylbutanoyl-CoA and [Dihydrolipoyllysine-residue (2-methylpropanoyl)transferase] S-(2-methylbutanoyl)dihydrolipoyllysine. (S)-2-Methylbutanoyl-CoA + Enzyme N6-(dihydrolipoyl)lysine <=> CoA + [Dihydrolipoyllysine-residue (2-methylpropanoyl)transferase] S-(2-methylbutanoyl)dihydrolipoyllysine (R03174, EC 2.3.1.168). Catalysed by 2-oxoisovalerate dehydrogenase E2 component (dihydrolipoyl transacylase): SIDU_07785.
* Links Enzyme N6-(dihydrolipoyl)lysine + 3-Methylbutanoyl-CoA and [Dihydrolipoyllysine-residue (2-methylpropanoyl)transferase] S-(3-methylbutanoyl)dihydrolipoyllysine. 3-Methylbutanoyl-CoA + Enzyme N6-(dihydrolipoyl)lysine <=> CoA + [Dihydrolipoyllysine-residue (2-methylpropanoyl)transferase] S-(3-methylbutanoyl)dihydrolipoyllysine (R04097, EC 2.3.1.168). Catalysed by 2-oxoisovalerate dehydrogenase E2 component (dihydrolipoyl transacylase): SIDU_07785.
* 2-Oxoglutarate + Thiamin diphosphate => 3-Carboxy-1-hydroxypropyl-ThPP. 2-Oxoglutarate + Thiamin diphosphate <=> 3-Carboxy-1-hydroxypropyl-ThPP + CO2 (R00621, EC 1.2.4.2). Catalysed by 2-oxoglutarate dehydrogenase E1 component: sucA (SIDU_02850).
* 3-Carboxy-1-hydroxypropyl-ThPP + Enzyme N6-(lipoyl)lysine <=> [Dihydrolipoyllysine-residue succinyltransferase] S-succinyldihydrolipoyllysine + Thiamin diphosphate (R03316, EC 1.2.4.2). Catalysed by 2-oxoglutarate dehydrogenase E1 component: sucA.
* Links Thiamin diphosphate + 3-Methyl-2-oxobutanoic acid and 2-Methyl-1-hydroxypropyl-ThPP. 3-Methyl-2-oxobutanoic acid + Thiamin diphosphate <=> 2-Methyl-1-hydroxypropyl-ThPP + CO2 (R07599, EC 1.2.4.4). Catalysed by 2-oxoisovalerate dehydrogenase E1 component subunit alpha: SIDU_07795; 2-oxoisovalerate dehydrogenase E1 component subunit beta: SIDU_07790.
* Links 2-Methyl-1-hydroxypropyl-ThPP + Enzyme N6-(lipoyl)lysine and Thiamin diphosphate + [Dihydrolipoyllysine-residue (2-methylpropanoyl)transferase] S-(2-methylpropanoyl)dihydrolipoyllysine. 2-Methyl-1-hydroxypropyl-ThPP + Enzyme N6-(lipoyl)lysine <=> [Dihydrolipoyllysine-residue (2-methylpropanoyl)transferase] S-(2-methylpropanoyl)dihydrolipoyllysine + Thiamin diphosphate (R07600, EC 1.2.4.4). Catalysed by 2-oxoisovalerate dehydrogenase E1 component subunit alpha: SIDU_07795; 2-oxoisovalerate dehydrogenase E1 component subunit beta: SIDU_07790.
* Links Thiamin diphosphate + 4-Methyl-2-oxopentanoate and 3-Methyl-1-hydroxybutyl-ThPP. 4-Methyl-2-oxopentanoate + Thiamin diphosphate <=> 3-Methyl-1-hydroxybutyl-ThPP + CO2 (R07601, EC 1.2.4.4). Catalysed by 2-oxoisovalerate dehydrogenase E1 component subunit alpha: SIDU_07795; 2-oxoisovalerate dehydrogenase E1 component subunit beta: SIDU_07790.
* Links 3-Methyl-1-hydroxybutyl-ThPP + Enzyme N6-(lipoyl)lysine and Thiamin diphosphate + [Dihydrolipoyllysine-residue (2-methylpropanoyl)transferase] S-(3-methylbutanoyl)dihydrolipoyllysine. 3-Methyl-1-hydroxybutyl-ThPP + Enzyme N6-(lipoyl)lysine <=> [Dihydrolipoyllysine-residue (2-methylpropanoyl)transferase] S-(3-methylbutanoyl)dihydrolipoyllysine + Thiamin diphosphate (R07602, EC 1.2.4.4). Catalysed by 2-oxoisovalerate dehydrogenase E1 component subunit alpha: SIDU_07795; 2-oxoisovalerate dehydrogenase E1 component subunit beta: SIDU_07790.
* Links Thiamin diphosphate + (S)-3-Methyl-2-oxopentanoic acid and 2-Methyl-1-hydroxybutyl-ThPP. (S)-3-Methyl-2-oxopentanoic acid + Thiamin diphosphate <=> 2-Methyl-1-hydroxybutyl-ThPP + CO2 (R07603, EC 1.2.4.4). Catalysed by 2-oxoisovalerate dehydrogenase E1 component subunit alpha: SIDU_07795; 2-oxoisovalerate dehydrogenase E1 component subunit beta: SIDU_07790.
* Links 2-Methyl-1-hydroxybutyl-ThPP + Enzyme N6-(lipoyl)lysine and Thiamin diphosphate + [Dihydrolipoyllysine-residue (2-methylpropanoyl)transferase] S-(2-methylbutanoyl)dihydrolipoyllysine. 2-Methyl-1-hydroxybutyl-ThPP + Enzyme N6-(lipoyl)lysine <=> [Dihydrolipoyllysine-residue (2-methylpropanoyl)transferase] S-(2-methylbutanoyl)dihydrolipoyllysine + Thiamin diphosphate (R07604, EC 1.2.4.4). Catalysed by 2-oxoisovalerate dehydrogenase E1 component subunit alpha: SIDU_07795; 2-oxoisovalerate dehydrogenase E1 component subunit beta: SIDU_07790.
* [Dihydrolipoyllysine-residue succinyltransferase] S-glutaryldihydrolipoyllysine => Enzyme N6-(dihydrolipoyl)lysine + Glutaryl-CoA. Glutaryl-CoA + Enzyme N6-(dihydrolipoyl)lysine <=> CoA + [Dihydrolipoyllysine-residue succinyltransferase] S-glutaryldihydrolipoyllysine (R02571, EC 2.3.1.61). Catalysed by 2-oxoglutarate dehydrogenase E2 component (dihydrolipoamide succinyltransferase): SIDU_02855.
* [Dihydrolipoyllysine-residue succinyltransferase] S-succinyldihydrolipoyllysine => Succinyl-CoA + Enzyme N6-(dihydrolipoyl)lysine. Succinyl-CoA + Enzyme N6-(dihydrolipoyl)lysine <=> CoA + [Dihydrolipoyllysine-residue succinyltransferase] S-succinyldihydrolipoyllysine (R02570, EC 2.3.1.61). Catalysed by 2-oxoglutarate dehydrogenase E2 component (dihydrolipoamide succinyltransferase): SIDU_02855.

The pathway described above: Lipoic acid metabolism - Sphingobium indicum B90A
KEGG pathway sinb00785
Class: Metabolism > Metabolism of cofactors and vitamins

Modules complete in this genome
* Glycine cleavage system (M00621)
* Pyruvate oxidation, pyruvate => acetyl-CoA (M00307)
* Lipoic acid biosynthesis, plants and bacteria, octanoyl-ACP => dihydrolipoyl-E2/H (M00881)
